Glycine, Serine and threonine metabolism in Klebsiella pneumoniae strain KP6974
Subsystem of iYL1228 strain model KP6974, a genome-scale metabolic model of Klebsiella pneumoniae strain KP6974. It holds 3 reactions and 1 gene.

1. Aminopropanol dehydrogenase reversible (APPLDHr), EC 1.1.1.75, 2.3.1.37
   Aminoacetone + H+ + NADH -> 1-Aminopropan-2-ol + NAD+  (cytosol)

2. L-cysteine (CYS), EC 4.2.1.22, 4.4.1.1
   Hydrogen sulfide + L-Serine <-> L-Cysteine + H2O  (cytosol)
   Genes: KPN_03409

3. Cystathionine beta synthase (CYSTS), EC 4.2.1.22
   L-Homocysteine + L-Serine -> L-Cystathionine + H2O  (cytosol)
   Genes: KPN_03409